One subsystem of AGORA2 Streptococcus pyogenes M1 GAS, a genome-scale metabolic model of Streptococcus pyogenes M1 GAS, version 2.01: 13 reactions.

reaction | equation | compartment | EC | gene rule | PMID
Chorismate pyruvate lyase | chorismate -> 4-hydroxybenzoate + Pyruvate | cytosol | 4.1.3.40 | - | -
Hydroxybenzoate octaprenyltransferase | 4-hydroxybenzoate + all-trans-Octaprenyl diphosphate -> 3-Octaprenyl-4-hydroxybenzoate + Diphosphate | cytosol | 2.5.1.39 | - | -
Octaprenyl-hydroxybenzoate decarboxylase | 3-Octaprenyl-4-hydroxybenzoate + H+ -> 2-Octaprenylphenol + CO2 | cytosol | 4.1.1.- | - | -
2-Octaprenylphenol hydroxylase (anaerobic) | 2-Octaprenylphenol + 2 ATP + 3 H2O + NAD+ -> 2-Octaprenyl-6-hydroxyphenol + 2 ADP + 3 H+ + NADH + 2 phosphate | cytosol | - | - | -
2-octaprenyl-6-hydroxyphenol methylase | 2-Octaprenyl-6-hydroxyphenol + S-Adenosyl-L-methionine -> 2-Octaprenyl-6-methoxyphenol + S-Adenosyl-L-homocysteine + H+ | cytosol | 2.1.1.222, 2.1.1.64 | - | -
2-octaprenyl-6-methoxyphenol hydroxylase (anaerobic) | 2-Octaprenyl-6-methoxyphenol + 2 ATP + 3 H2O + NAD+ -> 2-Octaprenyl-6-methoxy-1,4-benzoquinol + 2 ADP + 3 H+ + NADH + 2 phosphate | cytosol | 1.14.13.- | - | -
2-Octaprenyl-6-methoxy-benzoquinol methylase | 2-Octaprenyl-6-methoxy-1,4-benzoquinol + S-Adenosyl-L-methionine -> 2-Octaprenyl-3-methyl-6-methoxy- 1,4-benzoquinol + S-Adenosyl-L-homocysteine + H+ | cytosol | 2.1.1.201 | - | -
2-Octaprenyl-3-methyl-6-methoxy-1,4-benzoquinol hydroxylase (anaerobic) | 2-Octaprenyl-3-methyl-6-methoxy- 1,4-benzoquinol + 2 ATP + 3 H2O + NAD+ -> 2-Octaprenyl-3-methyl-5-hydroxy-6-methoxy-1,4-benzoquinol + 2 ADP + 3 H+ + NADH + 2 phosphate | cytosol | 1.14.13.- | - | -
3-Dimethylubiquinonol 3-methyltransferase | 2-Octaprenyl-3-methyl-5-hydroxy-6-methoxy-1,4-benzoquinol + S-Adenosyl-L-methionine -> S-Adenosyl-L-homocysteine + H+ + Ubiquinol-8 | cytosol | 2.1.1.64 | - | -
S-adenosylmethione:2-demthylmenaquinone methyltransferase (menaquinone 7), reversed | S-Adenosyl-L-homocysteine + H+ + Menaquinone 7 -> 2-Demethylmenaquinone 7 + S-Adenosyl-L-methionine | cytosol | 2.1.1.163 | - | -
1,4-dihydroxy-2-naphthoate polyprenyltransferase | 2-Demethylmenaquinone 7 + CO2 + NADH + Diphosphate -> 1,4-Dihydroxy-2-naphthoate + all-trans-Heptaprenyl diphosphate + NAD+ | cytosol | 2.5.1.74 | - | -
1,4-dihydroxy-2-naphthoate octaprenyltransferase | 1,4-Dihydroxy-2-naphthoate + H+ + all-trans-Octaprenyl diphosphate -> 2-Demethylmenaquinol 8 + CO2 + Diphosphate | cytosol | 2.5.1.74 | - | -
S-adenosylmethione:2-demthylmenaquinole methyltransferase (menaquinone 8) | 2-Demethylmenaquinol 8 + S-Adenosyl-L-methionine -> S-Adenosyl-L-homocysteine + H+ + Menaquinol 8 | cytosol | 2.1.1.163 | - | -

Subsystem: Ubiquinone and other terpenoid-quinone biosynthesis